Carbohydrates and related molecules in an organism or community that the file does not name
Subsystem of SRR9220019.asm1 (Gibbons-Lab/2021_microbiome_course_data), a genome-scale metabolic model of an organism or community that the file does not name. It holds 17 reactions and 13 genes.
The model file names no subsystems; reactions are grouped by the subsystem or pathway that their identifiers have in BiGG, VMH, KEGG or MetaCyc, so a group may be only a fragment of its pathway.

1. Aldehyde dehydrogenase  propanal  NAD
   H2O + NAD+ + Propanal -> 2 H+ + NADH + Propionate (n-C3:0)  (cytosol)
   Genes: k141_100_29
   MetaNetX MNXR95751

2. Aldehyde dehydrogenase  aminoacetaldehyde  NAD
   Aminoacetaldehyde C2H5NO + H2O + NAD+ -> Glycine + 2 H+ + NADH  (cytosol)
   Genes: k141_100_29
   MetaNetX MNXR95752

3. Aldehyde dehydrogenase  pentanal  NAD, EC 1.2.1.19, 1.2.1.24, 1.2.1.3
   H2O + NAD+ + Pentanal -> 2 H+ + NADH + Pentanoate  (cytosol)
   Genes: k141_100_29
   MetaNetX MNXR95757

4. Aldehyde dehydrogenase  hexanal  NAD, EC 1.2.1.3, 1.2.1.36, 1.2.1.48, 1.2.1.5
   H2O + Hexanal + NAD+ -> 2 H+ + Hexanoate (n-C6:0) + NADH  (cytosol)
   Genes: k141_100_29
   MetaNetX MNXR95758

5. Beta glucosidase  cellobiose, EC 3.2.1.21, 3.2.1.74
   Cellobiose + H2O -> 2 D-Glucose  (extracellular space)
   Genes: k141_76_254 or k141_76_455
   KEGG R00306, R06104; MetaNetX MNXR96241

6. Beta glucosidase  methyl alpha D glucoside, EC 3.2.1.21
   H2O + Alpha Methyl D glucoside -> D-Glucose + Methanol  (extracellular space)
   Genes: k141_76_455
   MetaNetX MNXR142673

7. Beta glucosidase, EC 3.2.1.21
   H2O + Beta Methylglucoside -> D-Glucose + Methanol  (extracellular space)
   Genes: k141_76_455
   MetaNetX MNXR96248

8. Galactarate dehydratase, EC 4.2.1.42
   D Galactarate -> 5 Dehydro 4 deoxy D glucarate + H2O  (cytosol)
   Genes: k141_76_4
   Rhea 16005, 16006; KEGG R05608; MetaNetX MNXR99955

9. 5 dehydro 4 deoxyglucarate aldolase, EC 4.1.2.20
   5 Dehydro 4 deoxy D glucarate -> 2 Hydroxy 3 oxopropanoate + Pyruvate  (cytosol)
   Rhea 27726, 27727; KEGG R02754; MetaNetX MNXR100219

10. 2 hydroxy 3 oxopropionate reductase  NAD, EC 1.1.1.60
   (R)-Glycerate + NAD+ <-> 2 Hydroxy 3 oxopropanoate + H+ + NADH  (cytosol)
   Genes: k141_76_7
   Rhea 18845, 18846; KEGG R01745; MetaNetX MNXR100682

11. Glucarate dehydratase, EC 4.2.1.40
   D-Glucarate -> 5 Dehydro 4 deoxy D glucarate + H2O  (cytosol)
   Genes: k141_76_381
   Rhea 14573, 14574; KEGG R02752; MetaNetX MNXR100220

12. Glyoxalate carboligase, EC 4.1.1.47
   2 Glyoxylate + H+ -> 2 Hydroxy 3 oxopropanoate + CO2  (cytosol)
   Genes: k141_26_12
   Rhea 10136, 10137; KEGG R00013; MetaNetX MNXR100303

13. Inositol catabolic reactions  lumped
   2-Inosose + ATP -> ADP + Dihydroxyacetone phosphate + 2 H+ + Malonate semialdehyde  (cytosol)
   Genes: k141_112_127 and k141_75_109
   MetaNetX MNXR100843

14. Methyl cis aconitase
   2-Methylcitrate <-> Methylisocitrate  (cytosol)
   Genes: k141_100_50
   MetaNetX MNXR95385

15. B phosphoglucomutase, EC 5.4.2.6
   Beta D glucose 6 phosphate <-> Beta D Glucose 1 phosphate  (cytosol)
   Genes: k141_23_154
   Rhea 20113, 20114; KEGG R02728; MetaNetX MNXR102549

16. Salicin 6 phosphate glucohydrolase, EC 3.2.1.86
   H2O + Salicin 6-phosphate -> 2 Hydroxymethyl phenol + D-Glucose 6-phosphate  (cytosol)
   Genes: k141_37_236 or k141_76_254 or (k141_37_236 and k141_76_254)
   MetaNetX MNXR95104

17. Tartrate decarboxylase, EC 4.1.1.73
   H+ + L-tartrate -> CO2 + (R)-Glycerate  (cytosol)
   Genes: k141_37_172
   Rhea 13317, 13318; KEGG R01751; MetaNetX MNXR104719

Genes: k141_100_29, k141_76_254, k141_76_455, k141_76_4, k141_76_381, k141_26_12, k141_76_7, k141_112_127, k141_75_109, k141_100_50, k141_23_154, k141_37_236, k141_37_172